Methylglyoxal Metabolism in Acaryochloris marina MBIC11017
Subsystem of EMBL GEMs Acaryochloris marina MBIC11017, a genome-scale metabolic model of Acaryochloris marina MBIC11017. It holds 5 reactions and 9 genes.
The model file names no subsystems; reactions are grouped by the subsystem or pathway that their identifiers have in BiGG, VMH, KEGG or MetaCyc, so a group may be only a fragment of its pathway.

1. Methylglyoxal synthase (MGSA), EC 4.2.3.3
   Dihydroxyacetone phosphate → Methylglyoxal + Phosphate  (cytosol)
   Genes: WP_012165590.1 (can also be spontaneous)

2. Aldose reductase (methylglyoxal) (ALR2), EC 1.1.1.-
   H+ + Methylglyoxal + NADPH → Acetol + NADP+  (cytosol)
   Genes: WP_012162495.1 or WP_041659251.1

3. L-Lactaldehyde:NADP+ 1-oxidoreductase (LALDO3), EC 1.2.1.49
   H+ + Methylglyoxal + NADPH → L-Lactaldehyde + NADP+  (cytosol)
   Genes: WP_012163943.1

4. Lactoylglutathione lyase (LGTHL), EC 4.4.1.5
   Reduced glutathione + Methylglyoxal → (R)-S-Lactoylglutathione  (cytosol)
   Genes: WP_012162751.1 or WP_012163346.1 or WP_012164320.1

5. Hydroxyacylglutathione hydrolase (GLYOX), EC 3.1.2.6
   H2O + (R)-S-Lactoylglutathione → Reduced glutathione + H+ + D-Lactate  (cytosol)
   Genes: WP_012165947.1 or WP_012167644.1

Genes: WP_012162495.1, WP_041659251.1, WP_012165947.1, WP_012167644.1, WP_012163943.1, WP_012162751.1, WP_012163346.1, WP_012164320.1, WP_012165590.1